One subsystem of SRR9220361.asm1 (Gibbons-Lab/2021_microbiome_course_data), a genome-scale metabolic model of an organism or community that the file does not name: 3 reactions and 4 genes.
The model file names no subsystems; reactions are grouped by the subsystem or pathway that their identifiers have in BiGG, VMH, KEGG or MetaCyc, so a group may be only a fragment of its pathway.

reaction | equation | compartment | EC | gene rule | PMID
Phosphoribosylamine---glycine ligase | ATP + Glycine + 5-Phospho-beta-D-ribosylamine <=> ADP + N1-(5-Phospho-D-ribosyl)glycinamide + H+ + Phosphate | cytosol | 6.3.4.13 | k141_27_62 | -
Phosphoribosylformylglycinamidine cyclo-ligase | ATP + 2-(Formamido)-N1-(5-phospho-D-ribosyl)acetamidine => ADP + 5-amino-1-(5-phospho-D-ribosyl)imidazole + Phosphate + H+ | cytosol | 6.3.3.1 | k141_27_65 | -
Phosphoribosylaminoimidazole carboxylase  ATP dependent | 5-amino-1-(5-phospho-D-ribosyl)imidazole + ATP + CO2 + H2O => 5-amino-1-(5-phospho-D-ribosyl)imidazole-4-carboxylate + ADP + 2 H+ + Phosphate | cytosol | - | k141_27_73 and k141_27_74 | -

Genes: k141_27_73, k141_27_74, k141_27_62, k141_27_65

Subsystem: Purine metabolism (De novo)